Cardiolipin Biosynthesis CL(22:5(7Z,10Z,13Z,16Z,19Z)/18:2(9Z,12Z)/16:0/16:0) (SMP0243419)

Organism: Homo sapiens
Category: Metabolite Pathway / Metabolic

Summary
Cardiolipin (CL) is an important component of the inner mitochondrial membrane where it constitutes about 20% of the total lipid composition. It is essential for the optimal function of numerous enzymes that are involved in mitochondrial energy metabolism (Wikipedia). Cardiolipin biosynthesis occurs mainly in the mitochondria, but there also exists an alternative synthesis route for CDP-diacylglycerol that takes place in the endoplasmic reticulum. This second route may supplement this pathway. All membrane-localized enzymes are coloured dark green in the image. First, dihydroxyacetone phosphate (or glycerone phosphate) from glycolysis is used by the cytosolic enzyme glycerol-3-phosphate dehydrogenase [NAD(+)] to synthesize sn-glycerol 3-phosphate. Second, the mitochondrial outer membrane enzyme glycerol-3-phosphate acyltransferase esterifies an acyl-group to the sn-1 position of sn-glycerol 3-phosphate to form 1-acyl-sn-glycerol 3-phosphate (lysophosphatidic acid or LPA). Third, the enzyme 1-acyl-sn-glycerol-3-phosphate acyltransferase converts LPA into phosphatidic acid (PA or 1,2-diacyl-sn-glycerol 3-phosphate) by esterifying an acyl-group to the sn-2 position of the glycerol backbone. PA is then transferred to the inner mitochondrial membrane to continue cardiolipin synthesis. Fourth, magnesium-dependent phosphatidate cytidylyltransferase catalyzes the conversion of PA into CDP-diacylglycerol. Fifth, CDP-diacylglycerol--glycerol-3-phosphate 3-phosphatidyltransferase synthesizes phosphatidylglycerophosphate (PGP). Sixth, phosphatidylglycerophosphatase and protein-tyrosine phosphatase dephosphorylates PGP to form phosphatidylglycerol (PG). Last, cardiolipin synthase catalyzes the synthesis of cardiolipin by transferring a phosphatidyl group from a second CDP-diacylglycerol to PG. It requires a divalent metal cation cofactor.

Reactions among these elements
1. Dihydroxyacetone phosphate + NADH => Glycerol 3-phosphate + NAD; catalyst: Glycerol-3-phosphate dehydrogenase [NAD(+)], cytoplasmic (GPD1)
2. Clupanodonoyl-CoA + Glycerol 3-phosphate => Coenzyme A + LysoPA(22:5(7Z,10Z,13Z,16Z,19Z)/0:0); catalyst: Glycerol-3-phosphate acyltransferase (GPAM)
3. LysoPA(22:5(7Z,10Z,13Z,16Z,19Z)/0:0) + Linoleoyl-CoA => PA(22:5(7Z,10Z,13Z,16Z,19Z)/18:2(9Z,12Z)) + Coenzyme A; catalyst: 1-Acyl-sn-glycerol-3-phosphate acyltransferase epsilon (AGPAT5)
4. Cytidine triphosphate + PA(22:5(7Z,10Z,13Z,16Z,19Z)/18:2(9Z,12Z)) => Pyrophosphate + CDP-DG(22:5(7Z,10Z,13Z,16Z,19Z)/18:2(9Z,12Z)); catalyst: Phosphatidate cytidylyltransferase 2 (CDS2)
5. CDP-DG(22:5(7Z,10Z,13Z,16Z,19Z)/18:2(9Z,12Z)) + Glycerol 3-phosphate => PGP(22:5(7Z,10Z,13Z,16Z,19Z)/18:2(9Z,12Z)) + Cytidine monophosphate; catalyst: CDP-diacylglycerol--glycerol-3-phosphate 3-phosphatidyltransferase, mitochondrial (PGS1)

Proteins
Glycerol-3-phosphate dehydrogenase [NAD(+)], cytoplasmic (GPD1, P21695); 1-Acyl-sn-glycerol-3-phosphate acyltransferase epsilon (AGPAT5, Q9NUQ2); Phosphatidate cytidylyltransferase 2 (CDS2, O95674); CDP-diacylglycerol--glycerol-3-phosphate 3-phosphatidyltransferase, mitochondrial (PGS1, Q32NB8); Phosphatidylglycerophosphatase and protein-tyrosine phosphatase 1 (PTPMT1, Q8WUK0); Cardiolipin synthase (CRLS1, Q9UJA2); Glycerol-3-phosphate acyltransferase

Genes in the diagram
GPAM

Metabolites
CDP-DG(16:0/16:0); CDP-DG(22:5(7Z,10Z,13Z,16Z,19Z)/18:2(9Z,12Z)); Clupanodonoyl-CoA; Coenzyme A; Cytidine monophosphate; Cytidine triphosphate; Dihydroxyacetone phosphate; Glycerol 3-phosphate; Hydrogen Ion; Linoleoyl-CoA; LysoPA(22:5(7Z,10Z,13Z,16Z,19Z)/0:0); NAD; NADH; PA(22:5(7Z,10Z,13Z,16Z,19Z)/18:2(9Z,12Z)); PG(16:0/16:0); PGP(22:5(7Z,10Z,13Z,16Z,19Z)/18:2(9Z,12Z)); Phosphate; Pyrophosphate; Water

References
PMID 16678169, PMID 21173190, PMID 22409430, PMID 16460752, PMID 24549054, PMID 7772607, PMID 14702039, PMID 17974005